Chloroalkane and chloroalkene degradation in Clostridium botulinum (strain Okra / Type B1)
Subsystem of Path2Models BMID000000140671, a genome-scale metabolic model of Clostridium botulinum (strain Okra / Type B1). It holds 8 reactions and 7 genes.
The model assigns no subsystems; reactions are grouped by the KEGG pathway of their KEGG reaction, so a group may be only a fragment of its pathway. Arrows are two-way because the pipeline did not curate directions.

reaction | equation | compartment | EC | gene rule | PMID
MNXR10316_i: reduced ferredoxin:acetylene oxidoreductase (ATP-hydrolysing) | 2 H(+) + reduced ferredoxin + H2O + ATP + acetylene <=> oxidized ferredoxin + ADP + phosphate + ethene | intracellular | 1.18.6.1 | CLD_0076 | -
MNXR16035_i: R05351 | H(+) + NADH(2-) + acetyl-CoA(4-) <=> CoA + oxirane + NAD(+) | intracellular | 1.1.1.- | CLD_3130 | -
MNXR15972_i: trans-3-Chloro-2-propene-1-ol:NAD+ oxidoreductase | H(+) + NADH(2-) + trans-3-Chloroallyl aldehyde <=> 3-chloroprop-2-en-1-ol + NAD(+) | intracellular | 1.1.1.1 | CLD_0407 | -
MNXR15973_i: cis-3-chloro-2-propene-1-ol:NAD+ oxidoreductase | H(+) + NADH(2-) + cis-3-Chloroallyl aldehyde <=> cis-3-chloroprop-2-en-1-ol + NAD(+) | intracellular | 1.1.1.1 | CLD_0407 | -
MNXR16009_i: Chloroacetaldehyde:NAD+ oxidoreductase | 2 H(+) + NADH(2-) + chloroacetate <=> chloroacetaldehyde + H2O + NAD(+) | intracellular | 1.2.1.-, 1.2.1.3 | CLD_3461 | -
MNXR15975_i: R05237 | H2O + trans-3-Chloroallyl aldehyde <=> 2 H(+) + 3-chloroacrylate | intracellular | 1.2.1.3 | CLD_3461 | -
MNXR59811_i: R05238 | H2O + cis-3-Chloroallyl aldehyde <=> 2 H(+) + cis-3-Chloroacrylic acid | intracellular | 1.2.1.3 | CLD_3461 | -
MNXR9912_i: Chloroacetic acid halidohydrolase | H(+) + glycolate + Cl(-) <=> chloroacetate + H2O | intracellular | 3.8.1.10, 3.8.1.2, 3.8.1.3, 3.8.1.9 | MetaCyc_GCNI_1139_MONOMER or MetaCyc_GCNI_3512_MONOMER or MetaCyc_GCNI_3673_MONOMER | -